# Cardiolipin Biosynthesis CL(22:5(4Z,7Z,10Z,13Z,16Z)/18:4(6Z,9Z,12Z,15Z)/16:1(9Z)/18:0) (SMP0244665)

Organism: Homo sapiens
Category: Metabolite Pathway / Metabolic

## Summary
Cardiolipin (CL) is an important component of the inner mitochondrial membrane where it constitutes about 20% of the total lipid composition. It is essential for the optimal function of numerous enzymes that are involved in mitochondrial energy metabolism (Wikipedia). Cardiolipin biosynthesis occurs mainly in the mitochondria, but there also exists an alternative synthesis route for CDP-diacylglycerol that takes place in the endoplasmic reticulum. This second route may supplement this pathway. All membrane-localized enzymes are coloured dark green in the image. First, dihydroxyacetone phosphate (or glycerone phosphate) from glycolysis is used by the cytosolic enzyme glycerol-3-phosphate dehydrogenase [NAD(+)] to synthesize sn-glycerol 3-phosphate. Second, the mitochondrial outer membrane enzyme glycerol-3-phosphate acyltransferase esterifies an acyl-group to the sn-1 position of sn-glycerol 3-phosphate to form 1-acyl-sn-glycerol 3-phosphate (lysophosphatidic acid or LPA). Third, the enzyme 1-acyl-sn-glycerol-3-phosphate acyltransferase converts LPA into phosphatidic acid (PA or 1,2-diacyl-sn-glycerol 3-phosphate) by esterifying an acyl-group to the sn-2 position of the glycerol backbone. PA is then transferred to the inner mitochondrial membrane to continue cardiolipin synthesis. Fourth, magnesium-dependent phosphatidate cytidylyltransferase catalyzes the conversion of PA into CDP-diacylglycerol. Fifth, CDP-diacylglycerol--glycerol-3-phosphate 3-phosphatidyltransferase synthesizes phosphatidylglycerophosphate (PGP). Sixth, phosphatidylglycerophosphatase and protein-tyrosine phosphatase dephosphorylates PGP to form phosphatidylglycerol (PG). Last, cardiolipin synthase catalyzes the synthesis of cardiolipin by transferring a phosphatidyl group from a second CDP-diacylglycerol to PG. It requires a divalent metal cation cofactor.

## Proteins
Glycerol-3-phosphate dehydrogenase [NAD(+)], cytoplasmic (GPD1, P21695); 1-Acyl-sn-glycerol-3-phosphate acyltransferase epsilon (AGPAT5, Q9NUQ2); Phosphatidate cytidylyltransferase 2 (CDS2, O95674); CDP-diacylglycerol--glycerol-3-phosphate 3-phosphatidyltransferase, mitochondrial (PGS1, Q32NB8); Phosphatidylglycerophosphatase and protein-tyrosine phosphatase 1 (PTPMT1, Q8WUK0); Cardiolipin synthase (CRLS1, Q9UJA2); Glycerol-3-phosphate acyltransferase

## Genes in the diagram
GPAM

## Metabolites
CDP-DG(16:1(9Z)/18:0); Coenzyme A; Cytidine monophosphate; Cytidine triphosphate; Dihydroxyacetone phosphate; Glycerol 3-phosphate; Hydrogen Ion; LysoPA(22:5(4Z,7Z,10Z,13Z,16Z)/0:0); NAD; NADH; Osbondoyl-CoA; PA(22:5(4Z,7Z,10Z,13Z,16Z)/18:4(6Z,9Z,12Z,15Z)); PG(16:0/16:0); Phosphate; Pyrophosphate; Stearidonoyl-CoA; Water

## Reactions among these elements
1. Dihydroxyacetone phosphate + NADH => Glycerol 3-phosphate + NAD; catalyst: Glycerol-3-phosphate dehydrogenase [NAD(+)], cytoplasmic (GPD1)
2. Osbondoyl-CoA + Glycerol 3-phosphate => Coenzyme A + LysoPA(22:5(4Z,7Z,10Z,13Z,16Z)/0:0); catalyst: Glycerol-3-phosphate acyltransferase (GPAM)

## References
PMID 16678169, PMID 21173190, PMID 22409430, PMID 16460752, PMID 24549054, PMID 7772607, PMID 14702039, PMID 17974005